Cardiolipin Biosynthesis CL(i-14:0/a-17:0/a-15:0/i-12:0) (SMP0061506, PW062458)

Organism: Homo sapiens
Category: Disease

Description:
Cardiolipin (CL) is an important component of the inner mitochondrial membrane where it constitutes about 20% of the total lipid composition. It is essential for the optimal function of numerous enzymes that are involved in mitochondrial energy metabolism. (Wikipedia) Cardiolipin biosynthesis occurs mainly in the mitochondria, but there also exists an alternative synthesis route for CDP-diacylglycerol that takes place in the endoplasmic reticulum. This second route may supplement this pathway. All membrane-localized enzymes are coloured dark green in the image. First, dihydroxyacetone phosphate (or glycerone phosphate) from glycolysis is used by the cytosolic enzyme glycerol-3-phosphate dehydrogenase [NAD(+)] to synthesize sn-glycerol 3-phosphate. Second, the mitochondrial outer membrane enzyme glycerol-3-phosphate acyltransferase esterifies an acyl-group to the sn-1 position of sn-glycerol 3-phosphate to form 1-acyl-sn-glycerol 3-phosphate (lysophosphatidic acid or LPA). Third, the enzyme 1-acyl-sn-glycerol-3-phosphate acyltransferase converts LPA into phosphatidic acid (PA or 1,2-diacyl-sn-glycerol 3-phosphate) by esterifying an acyl-group to the sn-2 position of the glycerol backbone. PA is then transferred to the inner mitochondrial membrane to continue cardiolipin synthesis. Fourth, magnesium-dependent phosphatidate cytidylyltransferase catalyzes the conversion of PA into CDP-diacylglycerol. Fifth, CDP-diacylglycerol--glycerol-3-phosphate 3-phosphatidyltransferase synthesizes phosphatidylglycerophosphate (PGP). Sixth, phosphatidylglycerophosphatase and protein-tyrosine phosphatase dephosphorylates PGP to form phosphatidylglycerol (PG). Last, cardiolipin synthase catalyzes the synthesis of cardiolipin by transferring a phosphatidyl group from a second CDP-diacylglycerol to PG. It requires a divalent metal cation cofactor. Newly synthesized cardiolipins undergo remodeling, a process carried out by the enzyme tafazzin. A mutated tafazzin gene disrupts this post-synthetic remodeling and causes Barth syndrome (BTHS), an X-linked human disease (PMID: 16973164). BTHS patients seem to lack acyl specificity and consequently, many potential cardiolipin species can exist (PMID: 16226238).

Proteins:
Phosphatidate cytidylyltransferase 2 (CDS2, O95674); Cardiolipin synthase (CRLS1, Q9UJA2); CDP-diacylglycerol--glycerol-3-phosphate 3-phosphatidyltransferase, mitochondrial (PGS1, Q32NB8); Glycerol-3-phosphate acyltransferase 1, mitochondrial (GPAM, Q9HCL2); Glycerol-3-phosphate dehydrogenase [NAD(+)], cytoplasmic (GPD1, P21695); Phosphatidylglycerophosphatase and protein-tyrosine phosphatase 1 (PTPMT1, Q8WUK0); 1-acyl-sn-glycerol-3-phosphate acyltransferase epsilon (AGPAT5, Q9NUQ2)

Metabolites:
Anteisoheptadecanoyl-CoA; CDP-DG(a-15:0/i-12:0); CDP-DG(i-14:0/a-17:0); CL(i-14:0/a-17:0/a-15:0/i-12:0); Coenzyme A; Cytidine monophosphate; Cytidine triphosphate; Dihydroxyacetone phosphate; Glycerol 3-phosphate; Hydrogen Ion; Isotetradecanoyl-CoA; LPA(i-14:0/0:0); NAD; NADH; PA(i-14:0/a-17:0); PG(i-14:0/a-17:0); PGP(i-14:0/a-17:0); Phosphate; Pyrophosphate; Water

Reactions:
1. NADH + Dihydroxyacetone phosphate + Hydrogen Ion => NAD + Glycerol 3-phosphate; catalysed by Glycerol-3-phosphate dehydrogenase [NAD(+)], cytoplasmic (GPD1)
2. Isotetradecanoyl-CoA + Glycerol 3-phosphate => Coenzyme A + LPA(i-14:0/0:0); catalysed by Glycerol-3-phosphate acyltransferase 1, mitochondrial (GPAM)
3. LPA(i-14:0/0:0) + Anteisoheptadecanoyl-CoA => Coenzyme A + PA(i-14:0/a-17:0); catalysed by 1-acyl-sn-glycerol-3-phosphate acyltransferase epsilon (AGPAT5)
4. PA(i-14:0/a-17:0) + Cytidine triphosphate => CDP-DG(i-14:0/a-17:0) + Pyrophosphate; catalysed by Phosphatidate cytidylyltransferase 2 (CDS2); EC 2.7.7.41
5. CDP-DG(i-14:0/a-17:0) + Glycerol 3-phosphate => Cytidine monophosphate + PGP(i-14:0/a-17:0); catalysed by CDP-diacylglycerol--glycerol-3-phosphate 3-phosphatidyltransferase, mitochondrial (PGS1); EC 2.7.8.5
6. Water + PGP(i-14:0/a-17:0) => PG(i-14:0/a-17:0) + Phosphate; catalysed by Phosphatidylglycerophosphatase and protein-tyrosine phosphatase 1 (PTPMT1)
7. PG(i-14:0/a-17:0) + CDP-DG(a-15:0/i-12:0) => Cytidine monophosphate + CL(i-14:0/a-17:0/a-15:0/i-12:0); catalysed by Cardiolipin synthase (CRLS1)

Linked pathways:
Glycolysis via Dihydroxyacetone phosphate

References:
PMID 16678169, PMID 21173190, PMID 22409430, PMID 18238778, PMID 16460752, PMID 24549054, PMID 7772607, PMID 14702039, PMID 17974005